Cardiolipin Biosynthesis CL(a-15:0/a-15:0/a-17:0/20:0) (SMP0361410)

Organism: Homo sapiens
Category: Metabolite Pathway / Metabolic

Description
Cardiolipin (CL) is an important component of the inner mitochondrial membrane where it constitutes about 20% of the total lipid composition. It is essential for the optimal function of numerous enzymes that are involved in mitochondrial energy metabolism (Wikipedia). Cardiolipin biosynthesis occurs mainly in the mitochondria, but there also exists an alternative synthesis route for CDP-diacylglycerol that takes place in the endoplasmic reticulum. This second route may supplement this pathway. All membrane-localized enzymes are coloured dark green in the image. First, dihydroxyacetone phosphate (or glycerone phosphate) from glycolysis is used by the cytosolic enzyme glycerol-3-phosphate dehydrogenase [NAD(+)] to synthesize sn-glycerol 3-phosphate. Second, the mitochondrial outer membrane enzyme glycerol-3-phosphate acyltransferase esterifies an acyl-group to the sn-1 position of sn-glycerol 3-phosphate to form 1-acyl-sn-glycerol 3-phosphate (lysophosphatidic acid or LPA). Third, the enzyme 1-acyl-sn-glycerol-3-phosphate acyltransferase converts LPA into phosphatidic acid (PA or 1,2-diacyl-sn-glycerol 3-phosphate) by esterifying an acyl-group to the sn-2 position of the glycerol backbone. PA is then transferred to the inner mitochondrial membrane to continue cardiolipin synthesis. Fourth, magnesium-dependent phosphatidate cytidylyltransferase catalyzes the conversion of PA into CDP-diacylglycerol. Fifth, CDP-diacylglycerol--glycerol-3-phosphate 3-phosphatidyltransferase synthesizes phosphatidylglycerophosphate (PGP). Sixth, phosphatidylglycerophosphatase and protein-tyrosine phosphatase dephosphorylates PGP to form phosphatidylglycerol (PG). Last, cardiolipin synthase catalyzes the synthesis of cardiolipin by transferring a phosphatidyl group from a second CDP-diacylglycerol to PG. It requires a divalent metal cation cofactor.

Reactions among these elements
1. Dihydroxyacetone phosphate + NADH => Glycerol 3-phosphate + NAD; enzyme: Glycerol-3-phosphate dehydrogenase [NAD(+)], cytoplasmic (GPD1)

Proteins
Glycerol-3-phosphate dehydrogenase [NAD(+)], cytoplasmic (GPD1, P21695); 1-Acyl-sn-glycerol-3-phosphate acyltransferase epsilon (AGPAT5, Q9NUQ2); Phosphatidate cytidylyltransferase 2 (CDS2, O95674); CDP-diacylglycerol--glycerol-3-phosphate 3-phosphatidyltransferase, mitochondrial (PGS1, Q32NB8); Phosphatidylglycerophosphatase and protein-tyrosine phosphatase 1 (PTPMT1, Q8WUK0); Cardiolipin synthase (CRLS1, Q9UJA2); Glycerol-3-phosphate acyltransferase

Genes in the diagram
GPAM

Metabolites
Anteisopentadecanoyl-CoA; CDP-DG(a-15:0/a-15:0); Coenzyme A; Cytidine monophosphate; Cytidine triphosphate; Dihydroxyacetone phosphate; Glycerol 3-phosphate; Hydrogen Ion; NAD; NADH; PG(16:0/16:0); Phosphate; Pyrophosphate; Water

References
PMID 16678169, PMID 21173190, PMID 22409430, PMID 18238778, PMID 16460752, PMID 24549054, PMID 7772607, PMID 14702039, PMID 17974005